De Novo Triacylglycerol Biosynthesis TG(22:0/20:3(5Z,8Z,11Z)/22:5(4Z,7Z,10Z,13Z,16Z)) (SMP0019757, PW020632)

Organism: Homo sapiens
Category: Metabolic

Description
A triglyceride (TG, triacylglycerol, TAG, or triacylglyceride) is an ester derived from glycerol and three fatty acids. Triglycerides are the main constituents of body fat in humans and other animals, as well as vegetable fat. They are also present in the blood to enable the bidirectional transference of adipose fat and blood glucose from the liver, and are a major component of human skin oils. (Wikipedia) De novo biosynthesis of triglycerides is also known as the phosphatidic acid pathway, and it is mainly associated with the liver and adipose tissue. All membrane-localized enzymes are coloured dark green in the image. First, dihydroxyacetone phosphate (or glycerone phosphate) from glycolysis is used by the cytosolic enzyme glycerol-3-phosphate dehydrogenase [NAD(+)] to synthesize sn-glycerol 3-phosphate. Second, the mitochondrial outer membrane enzyme glycerol-3-phosphate acyltransferase esterifies an acyl-group to the sn-1 position of sn-glycerol 3-phosphate to form 1-acyl-sn-glycerol 3-phosphate (lysophosphatidic acid or LPA). The next three steps are localized to the endoplasmic reticulum membrane. The enzyme 1-acyl-sn-glycerol-3-phosphate acyltransferase converts LPA into phosphatidic acid (1,2-diacyl-sn-glycerol 3-phosphate) by esterifying an acyl-group to the sn-2 position of the glycerol backbone. Next, magnesium-dependent phosphatidate phosphatase catalyzes the conversion of phosphatidic acid into diacylglycerol. Last, the enzyme diacylglycerol O-acyltransferase synthesizes triacylglycerol from diacylglycerol and a fatty acyl-CoA.

Steps
1. NADH + Dihydroxyacetone phosphate + Hydrogen Ion => NAD + Glycerol 3-phosphate; enzyme: Glycerol-3-phosphate dehydrogenase [NAD(+)], cytoplasmic (GPD1)
2. Docosanoyl-CoA + Glycerol 3-phosphate => Coenzyme A + LPA(22:0/0:0); enzyme: Glycerol-3-phosphate acyltransferase 1, mitochondrial (GPAM)
3. Meadoyl-CoA + LPA(22:0/0:0) => Coenzyme A + PA(22:0/20:3(5Z,8Z,11Z)); enzyme: 1-acyl-sn-glycerol-3-phosphate acyltransferase alpha (AGPAT1)
4. Water + PA(22:0/20:3(5Z,8Z,11Z)) => DG(22:0/20:3(5Z,8Z,11Z)/0:0) + Phosphate; enzyme: Phosphatidate phosphatase LPIN1 (LPIN1)
5. DG(22:0/20:3(5Z,8Z,11Z)/0:0) + Osbondoyl-CoA => Coenzyme A + TG(22:0/20:3(5Z,8Z,11Z)/22:5(4Z,7Z,10Z,13Z,16Z)); enzyme: Diacylglycerol O-acyltransferase 1 (DGAT1)

Linked pathways
Glycolysis via Dihydroxyacetone phosphate

Proteins
Glycerol-3-phosphate acyltransferase 1, mitochondrial (GPAM, Q9HCL2); Glycerol-3-phosphate dehydrogenase [NAD(+)], cytoplasmic (GPD1, P21695); 1-acyl-sn-glycerol-3-phosphate acyltransferase alpha (AGPAT1, Q99943); Diacylglycerol O-acyltransferase 1 (DGAT1, O75907); Phosphatidate phosphatase LPIN1 (LPIN1, Q14693)

Metabolites
Coenzyme A; DG(22:0/20:3(5Z,8Z,11Z)/0:0); Dihydroxyacetone phosphate; Docosanoyl-CoA; Glycerol 3-phosphate; Hydrogen Ion; LPA(22:0/0:0); Meadoyl-CoA; NAD; NADH; Osbondoyl-CoA; PA(22:0/20:3(5Z,8Z,11Z)); Phosphate; TG(22:0/20:3(5Z,8Z,11Z)/22:5(4Z,7Z,10Z,13Z,16Z)); Water

References
PMID 18238778, PMID 21873652, PMID 16214399, PMID 8944226, PMID 24549054, PMID 7772607, PMID 14702039, PMID 17974005